Benzoate degradation in Thioalkalimicrobium cyclicum (strain DSM 14477 / JCM 11371 / ALM1)
Subsystem of Path2Models BMID000000141408, a genome-scale metabolic model of Thioalkalimicrobium cyclicum (strain DSM 14477 / JCM 11371 / ALM1). It holds 1 reaction and 1 gene.
The model assigns no subsystems; reactions are grouped by the KEGG pathway of their KEGG reaction, so a group may be only a fragment of its pathway. Arrows are two-way because the pipeline did not curate directions.

1. 4-hydroxy-2-oxopentanoate pyruvate-lyase (acetaldehyde-forming) (MNXR2997_i), EC 4.1.3.39
   pyruvate + acetaldehyde <-> 4-hydroxy-2-oxopentanoate  (intracellular)
   Genes: Thicy_0923